One subsystem of AGORA 1.03 Aeromonas jandaei Riv2, a genome-scale metabolic model of Aeromonas jandaei Riv2: 6 reactions and 7 genes.

reaction | equation | compartment | EC | gene rule | PMID
Propanoate:CoA ligase (AMP-forming) irreversible | ATP + H+ + propionate -> Propinol adenylate + Diphosphate | cytosol | - | g.239699.CDS.260 | -
Propinol Adenylate:Coa Ligase (AMP-Forming) Ec:6.2.1.17 Ec:6.2.1.1 | Propinol adenylate + CoA <-> AMP + H+ + Propanoyl-CoA | cytosol | - | g.239699.CDS.260 | -
D-Glyceraldehyde:NAD+ Oxidoreductase Ec:1.2.1.3 | D-Glyceraldehyde + H2O + NAD+ <-> D-glycerate + 2 H+ + NADH | cytosol | - | g.239699.CDS.2846 or g.239699.CDS.1869 | -
ATP:(R)-Glycerate 3-Phosphotransferase Ec:2.7.1.31 | ATP + D-glycerate -> 3-Phospho-D-glycerate + ADP + H+ | cytosol | - | g.239699.CDS.1834 or (g.239699.CDS.190 or g.239699.CDS.3233) | -
Isocitrate:NADP+ Oxidoreductase (Decarboxylating) Ec:1.1.1.42 | Isocitrate + NADP+ <-> oxalatosuccinate(3-) + H+ + NADPH | cytosol | 1.1.1.42 | g.239699.CDS.1673 | -
Oxalosuccinate:NADP+ Oxidoreductase (Decarboxylating) Ec:1.1.1.42 | oxalatosuccinate(3-) + H+ -> 2-Oxoglutarate + CO2 | cytosol | 1.1.1.42 | g.239699.CDS.1673 | -

Subsystem: Unassigned